Sulfur cycle - Roseburia hominis
KEGG pathway rho01320
Organism: Roseburia hominis (Prokaryotes > Bacteria > Clostridia > Roseburia)
Projected from a reference pathway through KEGG orthologs, so not all of it need apply to this organism.
Class: Pathway map

Reactions
Hydrogen sulfide => L-Cysteine. O-Acetyl-L-serine + Hydrogen sulfide <=> L-Cysteine + Acetate (R00897, EC 2.5.1.47). Catalysed by cysteine synthase: RHOM_14845.

Modules complete in this genome
Cysteine biosynthesis, serine => cysteine (M00021)
